Ascorbate and aldarate metabolism in Escherichia coli O104 H4 str 11 02030
Subsystem of AGORA2 Escherichia coli O104 H4 str 11 02030, a genome-scale metabolic model of Escherichia coli O104 H4 str 11 02030, version 2.01. It holds 8 reactions and 10 genes.

reaction | equation | compartment | EC | gene rule | PMID
2-Dehydro-3-deoxy-L-arabinonate hydro-lyase | 2-Dehydro-3-deoxy-L-pentonate → 2,5-Dioxopentanoate + Water | cytosol | 4.2.1.43 | WP_000048190.1 or BAE56_RS01755 | -
L-ascorbate 6-phosphate lactonase | L-ascorbate-6-phosphate + Water → 3-keto-L-gulonate-6-phosphate + proton | cytosol | 3.1.1.- | BAE56_RS15045 | -
galactarate dehydratase | D-Galactarate → 5-Dehydro-4-deoxy-D-glucarate + Water | cytosol | 4.2.1.42 | BAE56_RS07790 or (WP_001226604.1 or BAE56_RS11645) | -
5-dehydro-4-deoxyglucarate aldolase | 5-Dehydro-4-deoxy-D-glucarate → 2-Hydroxy-3-oxopropanoate + Pyruvate | cytosol | 4.1.2.20 | BAE56_RS07780 | -
2-dehydro-3-deoxyglucarate aldolase (EC 4.1.2.20) | 2-Hydroxy-3-oxopropanoate + Pyruvate ⇌ 2-Dehydro-3-deoxy-D-glucarate | cytosol | 4.1.2.20 | BAE56_RS07780 | -
glucarate dehydratase | D-glucarate(2-) → 5-Dehydro-4-deoxy-D-glucarate + Water | cytosol | 4.2.1.40 | WP_000098237.1 or BAE56_RS05480 | -
D-glucarate hydro-lyase | D-glucarate(2-) → 2-Dehydro-3-deoxy-D-glucarate + Water | cytosol | 4.2.1.40 | WP_000098237.1 or BAE56_RS05480 | -
L-Gulono-1,4-lactone lactonohydrolase | L-gulono-1,4-lactone + Water ⇌ L-gulonate + proton | cytosol | - | WP_000635545.1 | -

Genes: WP_000048190.1, BAE56_RS01755, BAE56_RS07780, BAE56_RS15045, BAE56_RS07790, WP_001226604.1, BAE56_RS11645, WP_000098237.1, BAE56_RS05480, WP_000635545.1